Metabolic pathways - Alkalicella caledoniensis (part 4 of 4)
KEGG pathway acae01100
Organism: Alkalicella caledoniensis (Prokaryotes > Bacteria > Clostridia > Alkalicella)
The steps and any description are KEGG's general ones. This genome's genes are matched to them by orthology.

Further reactions:
* Nicotinate <=> 6-Hydroxynicotinate. Nicotinate + NADP+ + H2O <=> 6-Hydroxynicotinate + NADPH + H+ (R01720, EC 1.17.1.5). Catalysed by nicotinate dehydrogenase large molybdopterin subunit: HYG86_14455; nicotinate dehydrogenase medium molybdopterin subunit: HYG86_14460.
* Nicotinate D-ribonucleotide <=> Nicotinate D-ribonucleoside. Nicotinate D-ribonucleotide + H2O <=> Nicotinate D-ribonucleoside + Orthophosphate (R03346, EC 3.1.3.5). Catalysed by 5'/3'-nucleotidase: surE.
* Nicotinate D-ribonucleoside <=> Nicotinate. Nicotinate D-ribonucleoside + Orthophosphate <=> Nicotinate + alpha-D-Ribose 1-phosphate + H+ (R02295, EC 2.4.2.1). Catalysed by purine-nucleoside phosphorylase: HYG86_16160, HYG86_16165; purine-nucleoside phosphorylase: deoD.
* NAD+ <=> NADP+. ATP + NAD+ <=> ADP + NADP+ (R00104, EC 2.7.1.23). Catalysed by NAD+ kinase: HYG86_16000.
* NAD+ <=> Nicotinamide. NAD+ + Histone N6-acetyl-L-lysine + H2O <=> Nicotinamide + Histone-L-lysine + O-Acetyl-ADP-ribose + H+ (R10633, EC 2.3.1.286). Catalysed by NAD-dependent protein deacetylase/lipoamidase: HYG86_15395.
* NAD+ <=> Nicotinamide. NAD+ + Protein N6-acetyl-L-lysine + H2O <=> Nicotinamide + Protein lysine + O-Acetyl-ADP-ribose + H+ (R10634, EC 2.3.1.286). Catalysed by NAD-dependent protein deacetylase/lipoamidase: HYG86_15395.
* NAD+ <=> NADP+. NADPH + NAD+ + H+ <=> NADP+ + NADH + H+ (R13176, EC 7.1.1.1). Catalysed by proton-translocating NAD(P)+ transhydrogenase subunit alpha: HYG86_16125, HYG86_16130; proton-translocating NAD(P)+ transhydrogenase subunit beta: HYG86_16135.
* dGDP <=> dGTP. dGTP + Pyruvate <=> dGDP + Phosphoenolpyruvate (R01858, EC 2.7.1.40). Catalysed by pyruvate kinase: pyk.
* dGDP <=> dGMP. ATP + dGMP <=> ADP + dGDP (R02090, EC 2.7.4.8). Catalysed by guanylate kinase: gmk.
* dCDP <=> dCMP. ATP + dCMP <=> ADP + dCDP (R01665, EC 2.7.4.25). Catalysed by CMP/dCMP kinase: HYG86_01525.
* 4-Methyl-2-oxopentanoate <=> L-Leucine. L-Leucine + H2O + NAD+ <=> 4-Methyl-2-oxopentanoate + Ammonia + NADH + H+ (R01088, EC 1.4.1.9). Catalysed by leucine dehydrogenase: HYG86_16045, HYG86_16060.
* L-Alanine <=> D-Alanine (R00401, EC 5.1.1.1). Catalysed by alanine racemase: alr (HYG86_07140).
* L-Citrulline <=> L-Arginine. L-Arginine + H2O <=> L-Citrulline + Ammonia (R00552, EC 3.5.3.6). Catalysed by arginine deiminase: HYG86_08035, HYG86_10660.
* 4-Guanidinobutanamide <=> 4-Guanidinobutanoate. 4-Guanidinobutanamide + H2O <=> 4-Guanidinobutanoate + Ammonia (R03180, EC 3.5.1.4). Catalysed by amidase: HYG86_08515.
* Indole <=> L-Tryptophan. L-Tryptophan + H2O <=> Indole + Pyruvate + Ammonia (R00673, EC 4.1.99.1). Catalysed by tryptophanase: HYG86_02730.
* D-Gluconic acid <=> 6-Phospho-D-gluconate. ATP + D-Gluconic acid <=> ADP + 6-Phospho-D-gluconate (R01737, EC 2.7.1.12). Catalysed by gluconokinase: HYG86_05280.
* O-Phospho-L-serine <=> L-Cysteine. O-Phospho-L-serine + Hydrogen sulfide <=> L-Cysteine + Orthophosphate (R07274, EC 2.5.1.47). Catalysed by cysteine synthase: HYG86_02775, cysK.
* Thymine <=> Thymidine. Thymidine + Orthophosphate <=> Thymine + 2-Deoxy-D-ribose 1-phosphate (R01570, EC 2.4.2.2). Catalysed by pyrimidine-nucleoside phosphorylase: HYG86_16170.
* Thymidine <=> dTMP. ATP + Thymidine <=> ADP + dTMP (R01567, EC 2.7.1.21). Catalysed by thymidine kinase: HYG86_10380.
* dTTP <=> dTMP. dTTP + H2O <=> dTMP + Diphosphate (R11323, EC 3.6.1.-). Catalysed by nucleoside triphosphate pyrophosphatase: maf.
* Thymidine <=> dTMP. dTMP + H2O <=> Thymidine + Orthophosphate (R01569, EC 3.1.3.5). Catalysed by 5'/3'-nucleotidase: surE.
* Biotin <=> Biotinyl-5'-AMP. ATP + Biotin <=> Diphosphate + Biotinyl-5'-AMP (R01074, EC 6.3.4.15). Catalysed by BirA family transcriptional regulator, biotin operon repressor / biotin---[acetyl-CoA-carboxylase] ligase: HYG86_06510.
* Biotinyl-5'-AMP <=> Holo-[carboxylase]. Biotinyl-5'-AMP + Apo-[carboxylase] <=> AMP + Holo-[carboxylase] (R05145, EC 6.3.4.15). Catalysed by BirA family transcriptional regulator, biotin operon repressor / biotin---[acetyl-CoA-carboxylase] ligase: HYG86_06510.
* HCO3- <=> CO2. HCO3- + H+ <=> CO2 + H2O (R10092, EC 4.2.1.1). Catalysed by carbonic anhydrase: HYG86_06145.
* Starch <=> Dextrin. Starch <=> Dextrin + Maltose (R02112, EC 3.2.1.1). Catalysed by alpha-amylase: HYG86_03030.
* Maltodextrin <=> Maltose. Maltodextrin + H2O <=> Maltose (R11262, EC 3.2.1.1). Catalysed by alpha-amylase: HYG86_03030.
* Maltose <=> D-Glucose. Maltose + H2O <=> 2 D-Glucose (R00028, EC 3.2.1.20). Catalysed by alpha-glucosidase: HYG86_12175.
* Maltose <=> D-Glucose. Amylose + n D-Glucose <=> n Maltose (R05196, EC 2.4.1.25). Catalysed by 4-alpha-glucanotransferase: malQ.
* S-Adenosyl-L-homocysteine <=> S-Inosyl-L-homocysteine. S-Adenosyl-L-homocysteine + H2O <=> S-Inosyl-L-homocysteine + Ammonia (R00193, EC 3.5.4.28). Catalysed by 5-methylthioadenosine/S-adenosylhomocysteine deaminase: HYG86_07205.
* Tetrahydrobiopterin <=> 7,8-Dihydrobiopterin. Tetrahydrobiopterin + NADP+ <=> 7,8-Dihydrobiopterin + NADPH + H+ (R11765, EC 1.5.1.3). Catalysed by dihydrofolate reductase: HYG86_11890.
* Naringenin <=> Naringenin 7-O-beta-D-glucoside. Naringenin 7-O-beta-D-glucoside + H2O <=> Naringenin + beta-D-Glucose (R13081, EC 3.2.1.21). Catalysed by beta-glucosidase: HYG86_01245.
* (S)-4-Hydroxymandelonitrile <=> Dhurrin. Dhurrin + H2O <=> (S)-4-Hydroxymandelonitrile + beta-D-Glucose (R10035, EC 3.2.1.21). Catalysed by beta-glucosidase: HYG86_01245.
* S-(Hydroxymethyl)glutathione <=> S-Formylglutathione. S-(Hydroxymethyl)glutathione + NAD+ <=> S-Formylglutathione + NADH + H+ (R06983, EC 1.1.1.284). Catalysed by S-(hydroxymethyl)glutathione dehydrogenase / alcohol dehydrogenase: HYG86_03720.
* Trimethylamine <=> Betaine. Acetyl phosphate + Trimethylamine + Thioredoxin disulfide + H2O <=> Betaine + Orthophosphate + Thioredoxin (R07228, EC 1.21.4.4). Catalysed by glycine/sarcosine/betaine reductase complex component A: HYG86_10745; glycine/sarcosine/betaine reductase complex component C subunit alpha: HYG86_10760; glycine/sarcosine/betaine reductase complex component C subunit beta: HYG86_10755.
* Molybdoenzyme molybdenum cofactor <=> Guanylyl molybdenum cofactor. Molybdoenzyme molybdenum cofactor + GTP <=> Guanylyl molybdenum cofactor + Diphosphate (R11581, EC 2.7.7.77). Catalysed by molybdenum cofactor guanylyltransferase: HYG86_06550.
* Molybdoenzyme molybdenum cofactor <=> Cytidylyl molybdenum cofactor. Molybdoenzyme molybdenum cofactor + CTP <=> Cytidylyl molybdenum cofactor + Diphosphate (R11582, EC 2.7.7.76). Catalysed by molybdenum cofactor cytidylyltransferase: mocA (HYG86_14490).
* Propanoate <=> Propanoyl phosphate. ATP + Propanoate <=> ADP + Propanoyl phosphate (R01353, EC 2.7.2.1). Catalysed by acetate kinase: HYG86_17125.
* D-Tagatose 6-phosphate <=> D-Tagatose 1,6-bisphosphate. D-Tagatose 6-phosphate + ATP <=> D-Tagatose 1,6-bisphosphate + ADP (R03236, EC 2.7.1.11). Catalysed by 6-phosphofructokinase 1: pfkA.
* D-Tagatose 6-phosphate <=> D-Tagatose 1,6-bisphosphate. CTP + D-Tagatose 6-phosphate <=> CDP + D-Tagatose 1,6-bisphosphate (R03237, EC 2.7.1.11). Catalysed by 6-phosphofructokinase 1: pfkA.
* D-Tagatose 6-phosphate <=> D-Tagatose 1,6-bisphosphate. UTP + D-Tagatose 6-phosphate <=> UDP + D-Tagatose 1,6-bisphosphate (R03238, EC 2.7.1.11). Catalysed by 6-phosphofructokinase 1: pfkA.
* D-Tagatose 6-phosphate <=> D-Tagatose 1,6-bisphosphate. ITP + D-Tagatose 6-phosphate <=> IDP + D-Tagatose 1,6-bisphosphate (R03239, EC 2.7.1.11). Catalysed by 6-phosphofructokinase 1: pfkA.
* Glycerone <=> Glycerone phosphate. Phosphoenolpyruvate + Glycerone <=> Pyruvate + Glycerone phosphate (R01012, EC 2.7.1.121). Catalysed by phosphoenolpyruvate---glycerone phosphotransferase subunit DhaK: dhaK (HYG86_11080); phosphoenolpyruvate---glycerone phosphotransferase subunit DhaL: dhaL (HYG86_11075); phosphoenolpyruvate---glycerone phosphotransferase subunit DhaM: dhaM (HYG86_11055).
* Putrescine <=> 4-Aminobutyraldehyde. Putrescine + 2-Oxoglutarate <=> 4-Aminobutyraldehyde + L-Glutamate (R01155, EC 2.6.1.82). Catalysed by putrescine aminotransferase: HYG86_01150.
* 3,4-Dihydroxymandelaldehyde <=> 3,4-Dihydroxyphenylethyleneglycol. 3,4-Dihydroxyphenylethyleneglycol + NAD+ <=> 3,4-Dihydroxymandelaldehyde + NADH + H+ (R04880, EC 1.1.1.1). Catalysed by S-(hydroxymethyl)glutathione dehydrogenase / alcohol dehydrogenase: HYG86_03720; alcohol dehydrogenase: HYG86_11145.
* Creatinine <=> Creatine. Creatinine + H2O <=> Creatine (R01884, EC 3.5.2.10). Catalysed by creatinine amidohydrolase: HYG86_16100.
* Creatinine <=> N-Methylhydantoin. Creatinine + H2O <=> N-Methylhydantoin + Ammonia (R02922, EC 3.5.4.21). Catalysed by cytosine/creatinine deaminase: codA.
* 3'-Phosphoadenylyl sulfate <=> Adenylyl sulfate. 3'-Phosphoadenylyl sulfate + H2O <=> Adenylyl sulfate + Orthophosphate (R00508, EC 3.1.3.7). Catalysed by bifunctional oligoribonuclease and PAP phosphatase NrnA: HYG86_06925, HYG86_17635.
* sn-Glycerol 3-phosphate <=> Glycerone phosphate. sn-Glycerol 3-phosphate + NAD+ <=> Glycerone phosphate + NADH + H+ (R00842, EC 1.1.1.94). Catalysed by glycerol-3-phosphate dehydrogenase (NAD(P)+): HYG86_01465.
* sn-Glycerol 3-phosphate <=> Glycerone phosphate. sn-Glycerol 3-phosphate + NADP+ <=> Glycerone phosphate + NADPH + H+ (R00844, EC 1.1.1.94). Catalysed by glycerol-3-phosphate dehydrogenase (NAD(P)+): HYG86_01465.
* sn-Glycerol 3-phosphate <=> Glycerol. ATP + Glycerol <=> ADP + sn-Glycerol 3-phosphate (R00847, EC 2.7.1.30). Catalysed by glycerol kinase: glpK (HYG86_07450).
* sn-Glycerol 3-phosphate <=> Glycerone phosphate. sn-Glycerol 3-phosphate + FAD <=> Glycerone phosphate + FADH2 (R00848, EC 1.1.5.3). Catalysed by glycerol-3-phosphate dehydrogenase: HYG86_07445.
* sn-Glycerol 3-phosphate <=> 1-Acyl-sn-glycerol 3-phosphate. Acyl phosphate + sn-Glycerol 3-phosphate <=> 1-Acyl-sn-glycerol 3-phosphate + Orthophosphate (R12241, EC 2.3.1.275). Catalysed by acyl phosphate:glycerol-3-phosphate acyltransferase: plsY (HYG86_01470), HYG86_15525.
* 1,2-Diacyl-sn-glycerol <=> Phosphatidate. ATP + 1,2-Diacyl-sn-glycerol <=> ADP + Phosphatidate (R02240, EC 2.7.1.107). Catalysed by diacylglycerol kinase (ATP): HYG86_01605; diacylglycerol kinase (ATP): HYG86_12960.
* Diglucosyldiacylglycerol <=> Glycerophosphoglycoglycerolipid. Phosphatidylglycerol + Diglucosyldiacylglycerol <=> 1,2-Diacyl-sn-glycerol + Glycerophosphoglycoglycerolipid (R05081, EC 2.7.8.20). Catalysed by lipoteichoic acid synthase: HYG86_05220, HYG86_07610, HYG86_12570.
* alpha-Kojibiosyldiacylglycerol <=> Glycerophosphoglycoglycerolipid. Phosphatidylglycerol + alpha-Kojibiosyldiacylglycerol <=> 1,2-Diacyl-sn-glycerol + Glycerophosphoglycoglycerolipid (R10849, EC 2.7.8.20). Catalysed by lipoteichoic acid synthase: HYG86_05220, HYG86_07610, HYG86_12570.
* N-Acetyl-D-glucosamine 6-phosphate <=> D-Glucosamine 6-phosphate. N-Acetyl-D-glucosamine 6-phosphate + H2O <=> D-Glucosamine 6-phosphate + Acetate (R02059, EC 3.5.1.25). Catalysed by N-acetylglucosamine-6-phosphate deacetylase: nagA (HYG86_11275).
* N-Acetyl-D-glucosamine 6-phosphate <=> N-Acetylmuramic acid 6-phosphate. (R)-Lactate + N-Acetyl-D-glucosamine 6-phosphate <=> N-Acetylmuramic acid 6-phosphate + H2O (R08555, EC 4.2.1.126). Catalysed by N-acetylmuramic acid 6-phosphate etherase: murQ (HYG86_11290).
* CDP-diacylglycerol <=> Phosphatidylglycerophosphate. CDP-diacylglycerol + sn-Glycerol 3-phosphate <=> CMP + Phosphatidylglycerophosphate (R01801, EC 2.7.8.5). Catalysed by CDP-diacylglycerol---glycerol-3-phosphate 3-phosphatidyltransferase: pgsA (HYG86_17795).
* Phosphatidylglycerophosphate <=> Phosphatidylglycerol. Phosphatidylglycerophosphate + H2O <=> Phosphatidylglycerol + Orthophosphate (R02029, EC 3.1.3.27). Catalysed by phosphatidylglycerophosphatase A: HYG86_02225.
* CDP-diacylglycerol + Phosphatidylglycerol <=> Cardiolipin. Phosphatidylglycerol + CDP-diacylglycerol <=> Cardiolipin + CMP (R02030, EC 2.7.8.41). Catalysed by cardiolipin synthase (CMP-forming): HYG86_17275.
* Cardiolipin <=> Phosphatidylglycerol. 2 Phosphatidylglycerol <=> Cardiolipin + Glycerol (R07390, EC 2.7.8.-). Catalysed by cardiolipin synthase A/B: cls (HYG86_12420).
* Cardiolipin <=> Phosphatidylglycerol. Phosphatidylglycerol + Phosphatidylethanolamine <=> Cardiolipin + Ethanolamine (R11062, EC 2.7.8.-). Catalysed by cardiolipin synthase C: HYG86_15140.
* D-Glucose 6-phosphate <=> D-Glucose. ATP + D-Glucose <=> ADP + D-Glucose 6-phosphate (R00299, EC 2.7.1.2). Catalysed by glucokinase: HYG86_06240.
* D-Glucose 6-phosphate <=> D-Fructose 6-phosphate (R00771, EC 5.3.1.9). Catalysed by glucose-6-phosphate isomerase: HYG86_12825.
* D-Ornithine <=> (2R,4S)-2,4-Diaminopentanoate (R02461, EC 5.4.3.5). Catalysed by D-ornithine 4,5-aminomutase subunit beta: HYG86_08055; D-ornithine 4,5-aminomutase subunit alpha: HYG86_08060.
* (2R,4S)-2,4-Diaminopentanoate <=> 2-Amino-4-oxopentanoic acid. (2R,4S)-2,4-Diaminopentanoate + H2O + NAD+ <=> 2-Amino-4-oxopentanoic acid + Ammonia + NADH + H+ (R04200, EC 1.4.1.12, 1.4.1.26). Catalysed by 2,4-diaminopentanoate dehydrogenase: HYG86_08075.
* (2R,4S)-2,4-Diaminopentanoate <=> 2-Amino-4-oxopentanoic acid. (2R,4S)-2,4-Diaminopentanoate + NADP+ + H2O <=> 2-Amino-4-oxopentanoic acid + NADPH + Ammonia + H+ (R04201, EC 1.4.1.12). Catalysed by 2,4-diaminopentanoate dehydrogenase: HYG86_08075.
* Glutathione <=> Cys-Gly. Glutathione + H2O <=> Cys-Gly + L-Glutamate (R00494, EC 3.4.19.13). Catalysed by gamma-glutamyltranspeptidase / glutathione hydrolase: HYG86_00020, ggt (HYG86_05310).
* Cys-Gly <=> Glycine + L-Cysteine. Cys-Gly + H2O <=> L-Cysteine + Glycine (R00899, EC 3.4.11.1). Catalysed by leucyl aminopeptidase: HYG86_12160.
* Glutathione <=> (5-L-Glutamyl)-L-amino acid. Glutathione + L-Amino acid <=> Cys-Gly + (5-L-Glutamyl)-L-amino acid (R01262, EC 2.3.2.2). Catalysed by gamma-glutamyltranspeptidase / glutathione hydrolase: HYG86_00020, ggt.
* R-S-Glutathione <=> R-S-Cysteinylglycine. R-S-Glutathione + H2O <=> R-S-Cysteinylglycine + L-Glutamate (R03916, EC 2.3.2.2). Catalysed by gamma-glutamyltranspeptidase / glutathione hydrolase: HYG86_00020, ggt.
* R-S-Cysteinylglycine <=> S-Substituted L-cysteine. R-S-Cysteinylglycine + H2O <=> S-Substituted L-cysteine + Glycine (R04951, EC 3.4.11.1). Catalysed by leucyl aminopeptidase: HYG86_12160.
* Glutathione disulfide <=> Glutathione. Hydrogen peroxide + 2 Glutathione <=> Glutathione disulfide + 2 H2O (R00274, EC 1.11.1.9). Catalysed by glutathione peroxidase: HYG86_14835.
* Nitroalkane <=> Nitrite. Ethylnitronate + Oxygen + Reduced FMN <=> Acetaldehyde + Nitrite + FMN + H2O (R00025, EC 1.13.12.16). Catalysed by nitronate monooxygenase: HYG86_10145.
* L-Asparagine <=> L-Aspartate. ATP + L-Aspartate + Ammonia <=> AMP + Diphosphate + L-Asparagine (R00483, EC 6.3.1.1). Catalysed by aspartate--ammonia ligase: HYG86_03790.
* L-Asparagine <=> L-Aspartate. ATP + L-Aspartate + L-Glutamine + H2O <=> AMP + Diphosphate + L-Asparagine + L-Glutamate (R00578, EC 6.3.5.4). Catalysed by asparagine synthase (glutamine-hydrolysing): asnB (HYG86_07195), asnB (HYG86_13660).
* ITP <=> IMP. ITP + H2O <=> IMP + Diphosphate (R00720, EC 3.6.1.66). Catalysed by XTP/dITP diphosphohydrolase: rdgB.
* ITP <=> IDP. ATP + IDP <=> ADP + ITP (R00722, EC 2.7.4.6). Catalysed by nucleoside-diphosphate kinase: ndk.
* Ethanol <=> Acetaldehyde. Ethanol + NAD+ <=> Acetaldehyde + NADH + H+ (R00754, EC 1.1.1.1). Catalysed by S-(hydroxymethyl)glutathione dehydrogenase / alcohol dehydrogenase: HYG86_03720; alcohol dehydrogenase: HYG86_11145.
* P1,P4-Bis(5'-uridyl) tetraphosphate <=> UTP. P1,P4-Bis(5'-uridyl) tetraphosphate + H2O <=> UTP + UMP (R00969, EC 3.6.1.17). Catalysed by bis(5'-nucleosidyl)-tetraphosphatase: HYG86_15250.
* D-Ribose <=> D-Ribose 5-phosphate. ATP + D-Ribose <=> ADP + D-Ribose 5-phosphate (R01051, EC 2.7.1.15). Catalysed by ribokinase: rbsK (HYG86_10680).
* ADP-ribose <=> D-Ribose 5-phosphate. ADP-ribose + H2O <=> AMP + D-Ribose 5-phosphate (R01054, EC 3.6.1.13, 3.6.1.-). Catalysed by ADP-ribose diphosphatase: HYG86_16485.
* Butanoylphosphate <=> Butanoyl-CoA. Butanoyl-CoA + Orthophosphate <=> CoA + Butanoylphosphate (R01174, EC 2.3.1.19). Catalysed by phosphate butyryltransferase: ptb (HYG86_16055).
* P1,P4-Bis(5'-guanosyl) tetraphosphate <=> GTP. P1,P4-Bis(5'-guanosyl) tetraphosphate + H2O <=> GTP + GMP (R01232, EC 3.6.1.17). Catalysed by bis(5'-nucleosidyl)-tetraphosphatase: HYG86_15250.
* O-Acetyl-L-homoserine <=> L-Homocysteine. O-Acetyl-L-homoserine + Hydrogen sulfide <=> L-Homocysteine + Acetate (R01287, EC 2.5.1.49). Catalysed by O-acetylhomoserine (thiol)-lyase: HYG86_13960.
* 5-Methylcytosine <=> Thymine. 5-Methylcytosine + H2O <=> Thymine + Ammonia (R01411, EC 3.5.4.1). Catalysed by cytosine/creatinine deaminase: codA.
* Cob(I)alamin <=> Cobamide coenzyme. ATP + Cob(I)alamin <=> Triphosphate + Cobamide coenzyme (R01492, EC 2.5.1.17). Catalysed by cob(I)alamin adenosyltransferase: HYG86_03305.
* Deoxycytidine <=> dCMP. dCMP + H2O <=> Deoxycytidine + Orthophosphate (R01664, EC 3.1.3.5). Catalysed by 5'/3'-nucleotidase: surE.
* Butanoylphosphate <=> Butanoic acid. ATP + Butanoic acid <=> ADP + Butanoylphosphate (R01688, EC 2.7.2.7). Catalysed by butyrate kinase: buk (HYG86_16050), HYG86_16065.
* Butanoic acid <=> Butanoyl-CoA. Butanoyl-CoA + Acetate <=> Butanoic acid + Acetyl-CoA (R01179, EC 2.8.3.8). Catalysed by acetate CoA/acetoacetate CoA-transferase alpha subunit: HYG86_13900; acetate CoA/acetoacetate CoA-transferase beta subunit: HYG86_13905.
* (R)-S-Lactoylglutathione <=> (R)-Lactate. (R)-S-Lactoylglutathione + H2O <=> Glutathione + (R)-Lactate (R01736, EC 3.1.2.6). Catalysed by hydroxyacylglutathione hydrolase: HYG86_13745.
* O-Acetyl-L-homoserine <=> L-Homocysteine. O-Acetyl-L-homoserine + Thiosulfate + Thioredoxin + H+ <=> L-Homocysteine + Sulfite + Thioredoxin disulfide + Acetate (R02026). Catalysed by O-acetylhomoserine (thiol)-lyase: HYG86_13960.
* (S)-Lactaldehyde <=> Methylglyoxal. (S)-Lactaldehyde + NADP+ <=> Methylglyoxal + NADPH + H+ (R02260, EC 1.1.1.283). Catalysed by methylglyoxal/glyoxal reductase: HYG86_15145.
* Nicotinamide-beta-riboside <=> Nicotinamide. Nicotinamide-beta-riboside + Orthophosphate <=> Nicotinamide + alpha-D-Ribose 1-phosphate (R02294, EC 2.4.2.1). Catalysed by purine-nucleoside phosphorylase: HYG86_16160, HYG86_16165; purine-nucleoside phosphorylase: deoD.
* Nicotinamide-beta-riboside <=> Nicotinamide D-ribonucleotide. Nicotinamide D-ribonucleotide + H2O <=> Nicotinamide-beta-riboside + Orthophosphate (R02323, EC 3.1.3.5). Catalysed by 5'/3'-nucleotidase: surE.
* Nicotinamide D-ribonucleotide <=> NAD+. ATP + Nicotinamide D-ribonucleotide <=> Diphosphate + NAD+ (R00137, EC 2.7.7.18). Catalysed by nicotinate-nucleotide adenylyltransferase: nadD.
* Propane-1,2-diol <=> Propanal. Propane-1,2-diol <=> Propanal + H2O (R02376, EC 4.2.1.28). Catalysed by propanediol dehydratase large subunit: HYG86_04080; propanediol dehydratase medium subunit: HYG86_04075; propanediol dehydratase small subunit: HYG86_04070.
* Deoxycytidine <=> Deoxyuridine. Deoxycytidine + H2O <=> Deoxyuridine + Ammonia (R02485, EC 3.5.4.5). Catalysed by cytidine deaminase: HYG86_01595, HYG86_12365.
* Deoxyuridine <=> dUMP. ATP + Deoxyuridine <=> ADP + dUMP (R02099, EC 2.7.1.21). Catalysed by thymidine kinase: HYG86_10380.
* Deoxyuridine <=> dUMP. dUMP + H2O <=> Deoxyuridine + Orthophosphate (R02102, EC 3.1.3.5). Catalysed by 5'/3'-nucleotidase: surE.
* Deoxyuridine <=> Uracil. Deoxyuridine + Orthophosphate <=> Uracil + 2-Deoxy-D-ribose 1-phosphate (R02484, EC 2.4.2.2, 2.4.2.1). Catalysed by pyrimidine-nucleoside phosphorylase: HYG86_16170; purine-nucleoside phosphorylase: HYG86_16160, HYG86_16165; purine-nucleoside phosphorylase: deoD.
* (R)-S-Lactoylglutathione <=> Methylglyoxal. (R)-S-Lactoylglutathione <=> Glutathione + Methylglyoxal (R02530, EC 4.4.1.5). Catalysed by lactoylglutathione lyase: HYG86_11945.
* Mannitol <=> D-Mannitol 1-phosphate. Protein N(pi)-phospho-L-histidine + Mannitol <=> Protein histidine + D-Mannitol 1-phosphate (R02704, EC 2.7.1.197). Catalysed by mannitol PTS system EIICBA or EIICB component: HYG86_07955.
* beta-D-Fructose 6-phosphate <=> alpha-D-Glucose 6-phosphate. alpha-D-Glucose 6-phosphate <=> beta-D-Fructose 6-phosphate (R02740, EC 5.3.1.9). Catalysed by glucose-6-phosphate isomerase: HYG86_12825.
* 2-Deoxy-D-ribose 1-phosphate <=> 2-Deoxy-D-ribose 5-phosphate (R02749, EC 5.4.2.7). Catalysed by phosphopentomutase: HYG86_00875, HYG86_16155.
* 2-Deoxy-D-ribose 5-phosphate <=> D-Glyceraldehyde 3-phosphate. 2-Deoxy-D-ribose 5-phosphate <=> D-Glyceraldehyde 3-phosphate + Acetaldehyde (R01066, EC 4.1.2.4). Catalysed by deoxyribose-phosphate aldolase: deoC (HYG86_01065).
* 2-Deoxy-D-ribose 5-phosphate <=> Deoxyribose. 2-Deoxy-D-ribose 5-phosphate + ADP <=> Deoxyribose + ATP (R02750, EC 2.7.1.15). Catalysed by ribokinase: rbsK.
* 3-Oxoacyl-[acyl-carrier protein] <=> (3R)-3-Hydroxyacyl-[acyl-carrier protein]. (3R)-3-Hydroxyacyl-[acyl-carrier protein] + NADP+ <=> 3-Oxoacyl-[acyl-carrier protein] + NADPH + H+ (R02767, EC 1.1.1.100). Catalysed by 3-oxoacyl-[acyl-carrier protein] reductase: fabG.
* (3R)-3-Hydroxyacyl-[acyl-carrier protein] <=> trans-2,3-Dehydroacyl-[acyl-carrier protein]. (3R)-3-Hydroxyacyl-[acyl-carrier protein] <=> trans-2,3-Dehydroacyl-[acyl-carrier protein] + H2O (R10208, EC 4.2.1.59). Catalysed by 3-hydroxyacyl-[acyl-carrier-protein] dehydratase: fabZ.
* UDP-N-acetylmuramoyl-L-alanine <=> UDP-N-acetylmuramoyl-L-alanyl-D-glutamate. ATP + UDP-N-acetylmuramoyl-L-alanine + D-Glutamate <=> ADP + Orthophosphate + UDP-N-acetylmuramoyl-L-alanyl-D-glutamate (R02783, EC 6.3.2.9). Catalysed by UDP-N-acetylmuramoylalanine--D-glutamate ligase: HYG86_16760.
* UDP-N-acetylmuramoyl-L-alanyl-gamma-D-glutamyl-L-lysine <=> UDPMurNAc(oyl-L-Ala-D-gamma-Glu-L-Lys-D-Ala-D-Ala). ATP + UDP-N-acetylmuramoyl-L-alanyl-gamma-D-glutamyl-L-lysine + D-Alanyl-D-alanine <=> ADP + Orthophosphate + UDPMurNAc(oyl-L-Ala-D-gamma-Glu-L-Lys-D-Ala-D-Ala) (R04573, EC 6.3.2.10). Catalysed by UDP-N-acetylmuramoyl-tripeptide--D-alanyl-D-alanine ligase: HYG86_01250, HYG86_02970, HYG86_16750.
* UDPMurNAc(oyl-L-Ala-D-gamma-Glu-L-Lys-D-Ala-D-Ala) <=> MurAc(oyl-L-Ala-D-gamma-Glu-L-Lys-D-Ala-D-Ala)-diphospho-undecaprenol. UDPMurNAc(oyl-L-Ala-D-gamma-Glu-L-Lys-D-Ala-D-Ala) + di-trans,poly-cis-Undecaprenyl phosphate <=> UMP + MurAc(oyl-L-Ala-D-gamma-Glu-L-Lys-D-Ala-D-Ala)-diphospho-undecaprenol (R05629, EC 2.7.8.13). Catalysed by phospho-N-acetylmuramoyl-pentapeptide-transferase: HYG86_16755.
* MurAc(oyl-L-Ala-D-gamma-Glu-L-Lys-D-Ala-D-Ala)-diphospho-undecaprenol <=> Undecaprenyl-diphospho-N-acetylmuramoyl-(N-acetylglucosamine)-L-alanyl-gamma-D-glutamyl-L-lysyl-D-alanyl-D-alanine. MurAc(oyl-L-Ala-D-gamma-Glu-L-Lys-D-Ala-D-Ala)-diphospho-undecaprenol + UDP-N-acetyl-alpha-D-glucosamine <=> Undecaprenyl-diphospho-N-acetylmuramoyl-(N-acetylglucosamine)-L-alanyl-gamma-D-glutamyl-L-lysyl-D-alanyl-D-alanine + UDP (R05662, EC 2.4.1.227). Catalysed by UDP-N-acetylglucosamine--N-acetylmuramyl-(pentapeptide) pyrophosphoryl-undecaprenol N-acetylglucosamine transferase: HYG86_12820.
* P1,P4-Bis(5'-xanthosyl) tetraphosphate <=> XTP. P1,P4-Bis(5'-xanthosyl) tetraphosphate + H2O <=> XTP + Xanthosine 5'-phosphate (R02805, EC 3.6.1.17). Catalysed by bis(5'-nucleosidyl)-tetraphosphatase: HYG86_15250.
* XTP <=> Xanthosine 5'-phosphate. XTP + H2O <=> Xanthosine 5'-phosphate + Diphosphate (R02720, EC 3.6.1.66). Catalysed by XTP/dITP diphosphohydrolase: rdgB.
* Pantetheine <=> Pantetheine 4'-phosphate. ATP + Pantetheine <=> ADP + Pantetheine 4'-phosphate (R02971, EC 2.7.1.33). Catalysed by type III pantothenate kinase: HYG86_08690.
* UDP-N-acetylmuramoyl-L-alanine <=> UDP-N-acetylmuramate. ATP + UDP-N-acetylmuramate + L-Alanine <=> ADP + Orthophosphate + UDP-N-acetylmuramoyl-L-alanine (R03193, EC 6.3.2.8). Catalysed by UDP-N-acetylmuramate--alanine ligase: HYG86_06995.
* 2',3'-Cyclic AMP <=> 3'-AMP. 2',3'-Cyclic AMP + H2O <=> 3'-AMP (R03537, EC 3.1.4.16). Catalysed by 2',3'-cyclic-nucleotide 2'-phosphodiesterase: HYG86_17855.
* 3'-AMP <=> Adenosine. 3'-AMP + H2O <=> Adenosine + Orthophosphate (R01562, EC 3.1.3.6). Catalysed by 5'/3'-nucleotidase: surE.
* 2',3'-Cyclic UMP <=> 3'-UMP. 2',3'-Cyclic UMP + H2O <=> 3'-UMP (R03538, EC 3.1.4.16). Catalysed by 2',3'-cyclic-nucleotide 2'-phosphodiesterase: HYG86_17855.
* 3'-UMP <=> Uridine. 3'-UMP + H2O <=> Uridine + Orthophosphate (R01877, EC 3.1.3.6). Catalysed by 5'/3'-nucleotidase: surE.
* Carbamate <=> Carbamoyl phosphate. ATP + Carbamate <=> ADP + Carbamoyl phosphate (R01395, EC 2.7.2.2, 6.3.5.5). Catalysed by carbamate kinase: arcC; carbamoyl-phosphate synthase large subunit: carB; carbamoyl-phosphate synthase small subunit: carA.
* D-Allose 6-phosphate <=> D-Allulose 6-phosphate (R09030, EC 5.3.1.6). Catalysed by ribose 5-phosphate isomerase B: rpiB.
* Hydrogen selenide <=> Selenophosphoric acid. ATP + Hydrogen selenide + H2O <=> AMP + Selenophosphoric acid + Orthophosphate (R03595, EC 2.7.9.3). Catalysed by selenide, water dikinase: selD (HYG86_10805).
* Selenophosphoric acid <=> L-Selenocysteinyl-tRNA(Sec). L-Seryl-tRNA(Sec) + Selenophosphoric acid <=> L-Selenocysteinyl-tRNA(Sec) + Orthophosphate (R08219, EC 2.9.1.1). Catalysed by L-seryl-tRNA(Ser) seleniumtransferase: HYG86_10790.
* Glutaminyl-tRNA <=> L-Glutamine. ATP + L-Glutamine + tRNA(Gln) <=> AMP + Diphosphate + Glutaminyl-tRNA (R03652, EC 6.1.1.18). Catalysed by glutaminyl-tRNA synthetase: HYG86_10050.
* Glutaminyl-tRNA <=> L-Glutamyl-tRNA(Gln). Glutaminyl-tRNA + L-Glutamate + Orthophosphate + ADP <=> L-Glutamyl-tRNA(Gln) + L-Glutamine + ATP + H2O (R03905, EC 6.3.5.7). Catalysed by aspartyl-tRNA(Asn)/glutamyl-tRNA(Gln) amidotransferase subunit A: gatA (HYG86_11180); aspartyl-tRNA(Asn)/glutamyl-tRNA(Gln) amidotransferase subunit B: gatB (HYG86_11185); aspartyl-tRNA(Asn)/glutamyl-tRNA(Gln) amidotransferase subunit C: gatC (HYG86_11175).
* L-Glutamyl-tRNA(Gln) <=> L-Glutamate. ATP + L-Glutamate + tRNA(Gln) <=> AMP + Diphosphate + L-Glutamyl-tRNA(Gln) (R03651, EC 6.1.1.24). Catalysed by nondiscriminating glutamyl-tRNA synthetase: HYG86_08445.
* 2',3'-Cyclic CMP <=> 3'-CMP. 2',3'-Cyclic CMP + H2O <=> 3'-CMP (R03929, EC 3.1.4.16). Catalysed by 2',3'-cyclic-nucleotide 2'-phosphodiesterase: HYG86_17855.
* 3'-CMP <=> Cytidine. 3'-CMP + H2O <=> Cytidine + Orthophosphate (R02370, EC 3.1.3.6). Catalysed by 5'/3'-nucleotidase: surE.
* 2-Methylbut-2-enoyl-CoA <=> (S)-2-Methylbutanoyl-CoA. (S)-2-Methylbutanoyl-CoA + Acceptor <=> 2-Methylbut-2-enoyl-CoA + Reduced acceptor (R03172, EC 1.3.8.1). Catalysed by butyryl-CoA dehydrogenase: HYG86_03470.
* L-Selenocystathionine <=> Selenohomocysteine. L-Selenocystathionine + H2O <=> Selenohomocysteine + Ammonia + Pyruvate (R04941, EC 4.4.1.13). Catalysed by cysteine-S-conjugate beta-lyase: HYG86_05855, HYG86_14145, HYG86_15415.
* L-Selenomethionine <=> Methaneselenol. L-Selenomethionine + H2O <=> Methaneselenol + Ammonia + 2-Oxobutanoate (R04770, EC 4.4.1.11). Catalysed by methionine-gamma-lyase: megL, HYG86_07855.
* L-Selenomethionine <=> Selenomethionyl-tRNA(Met). ATP + L-Selenomethionine + tRNA(Met) <=> AMP + Diphosphate + Selenomethionyl-tRNA(Met) (R04773, EC 6.1.1.10). Catalysed by methionyl-tRNA synthetase: HYG86_05030, metG (HYG86_08975).
* 2',3'-Cyclic GMP <=> Guanosine 3'-phosphate. 2',3'-Cyclic GMP + H2O <=> Guanosine 3'-phosphate (R05135, EC 3.1.4.16). Catalysed by 2',3'-cyclic-nucleotide 2'-phosphodiesterase: HYG86_17855.
* Guanosine 3'-phosphate <=> Guanosine. Guanosine 3'-phosphate + H2O <=> Guanosine + Orthophosphate (R02148, EC 3.1.3.6). Catalysed by 5'/3'-nucleotidase: surE.
* trans-3-Chloroallyl aldehyde <=> trans-3-Chloro-2-propene-1-ol. trans-3-Chloro-2-propene-1-ol + NAD+ <=> trans-3-Chloroallyl aldehyde + NADH + H+ (R05233, EC 1.1.1.1). Catalysed by S-(hydroxymethyl)glutathione dehydrogenase / alcohol dehydrogenase: HYG86_03720; alcohol dehydrogenase: HYG86_11145.
* cis-3-Chloroallyl aldehyde <=> cis-3-Chloro-2-propene-1-ol. cis-3-Chloro-2-propene-1-ol + NAD+ <=> cis-3-Chloroallyl aldehyde + NADH + H+ (R05234, EC 1.1.1.1). Catalysed by S-(hydroxymethyl)glutathione dehydrogenase / alcohol dehydrogenase: HYG86_03720; alcohol dehydrogenase: HYG86_11145.
* Sorbitol 6-phosphate <=> Sorbose 1-phosphate. Sorbitol 6-phosphate + NADP+ <=> Sorbose 1-phosphate + NADPH + H+ (R03234, EC 1.1.1.-). Catalysed by L-sorbose 1-phosphate reductase: HYG86_07935.
* L-Allothreonine <=> Glycine. L-Allothreonine <=> Glycine + Acetaldehyde (R06171, EC 4.1.2.48). Catalysed by threonine aldolase: ltaE, HYG86_15070.
* (R)-Lipoate <=> Lipoyl-AMP. ATP + (R)-Lipoate <=> Diphosphate + Lipoyl-AMP (R07770, EC 6.3.1.20). Catalysed by lipoate---protein ligase: HYG86_12285.
* scyllo-Inositol <=> 2,4,6/3,5-Pentahydroxycyclohexanone. scyllo-Inositol + NADP+ <=> 2,4,6/3,5-Pentahydroxycyclohexanone + NADPH + H+ (R09954, EC 1.1.1.-). Catalysed by scyllo-inositol 2-dehydrogenase (NADP+): HYG86_07595.
* Linamarin <=> Acetone cyanohydrin. Linamarin + H2O <=> Acetone cyanohydrin + beta-D-Glucose (R10040, EC 3.2.1.21). Catalysed by beta-glucosidase: HYG86_01245.
* (S)-2-Aminobutanoate <=> gamma-L-Glutamyl-L-2-aminobutyrate. ATP + L-Glutamate + (S)-2-Aminobutanoate <=> ADP + Orthophosphate + gamma-L-Glutamyl-L-2-aminobutyrate (R10993, EC 6.3.2.2). Catalysed by glutamate---cysteine ligase: HYG86_04325.
* (R)-Lipoate <=> Enzyme N6-(lipoyl)lysine. ATP + (R)-Lipoate + [Lipoyl-carrier protein]-L-lysine <=> Protein N6-(lipoyl)lysine + AMP + Diphosphate (R11143, EC 6.3.1.20). Catalysed by lipoate---protein ligase: HYG86_12285.
* Acyl-[acyl-carrier protein] <=> Acyl phosphate. Acyl-[acyl-carrier protein] + Orthophosphate <=> Acyl phosphate + Acyl-carrier protein (R12240, EC 2.3.1.274). Catalysed by phosphate acyltransferase: plsX (HYG86_17145).
* (R)-Lipoate <=> Lipoylprotein. ATP + (R)-Lipoate + Glycine cleavage system H <=> Lipoylprotein + AMP + Diphosphate (R12433, EC 6.3.1.20). Catalysed by lipoate---protein ligase: HYG86_12285.
* Dihydrolipoate <=> Dihydrolipoyl-AMP. ATP + Dihydrolipoate <=> Dihydrolipoyl-AMP + Diphosphate (R12434). Catalysed by lipoate---protein ligase: HYG86_12285.
* Daidzin <=> Daidzein. Daidzin + H2O <=> Daidzein + beta-D-Glucose (R13051, EC 3.2.1.21). Catalysed by beta-glucosidase: HYG86_01245.
* Acyl-[acyl-carrier protein] + Malonyl-[acyl-carrier protein] <=> 3-Oxoacyl-[acyl-carrier protein] + CO2 + Acyl-carrier protein (R02768, EC 2.3.1.179). Catalysed by 3-oxoacyl-[acyl-carrier-protein] synthase II: fabF.

Other genes on the map:
* atpB (HYG86_10545): F0F1 ATP synthase subunit A [K02108]
* atpF (HYG86_10555): F0F1 ATP synthase subunit B [K02109]
* atpE (HYG86_10550): ATP synthase F0 subunit C [K02110]
* HYG86_10565: F0F1 ATP synthase subunit alpha [K02111; EC 7.1.2.2, 7.2.2.1]
* atpD (HYG86_10575): F0F1 ATP synthase subunit beta [K02112; EC 7.1.2.2, 7.2.2.1]
* atpH (HYG86_10560): ATP synthase F1 subunit delta [K02113]
* HYG86_10580: F0F1 ATP synthase subunit epsilon [K02114]
* atpG (HYG86_10570): ATP synthase F1 subunit gamma [K02115]
* nagB (HYG86_11280): glucosamine-6-phosphate deaminase [K02564; EC 3.5.99.6]
* HYG86_13485: transglycosylase domain-containing protein [K05366; EC 2.4.99.28, 3.4.16.4]
* HYG86_01895: hypothetical protein [K05515; EC 3.4.16.4]
* HYG86_16175: D-alanyl-D-alanine carboxypeptidase [K07258; EC 3.4.16.4]
* HYG86_16285: D-alanyl-D-alanine carboxypeptidase [K07258; EC 3.4.16.4]
* HYG86_16335: D-alanyl-D-alanine carboxypeptidase [K07258; EC 3.4.16.4]
* HYG86_03835: M15 family metallopeptidase [K07260; EC 3.4.17.14]
* HYG86_07250: M15 family metallopeptidase [K07260; EC 3.4.17.14]
* HYG86_16740: stage V sporulation protein D [K08384]
* HYG86_10255: penicillin-binding protein [K21464; EC 2.4.99.28, 3.4.16.4]

Modules complete in this genome:
* Lysine biosynthesis, DAP aminotransferase pathway, aspartate => lysine (M00527)
* Cysteine biosynthesis, serine => cysteine (M00021)
* C10-C20 isoprenoid biosynthesis, bacteria (M00364)
* De novo purine biosynthesis, PRPP + glutamine => IMP (M00048)
* Adenine ribonucleotide biosynthesis, IMP => ADP,ATP (M00049)
* Guanine ribonucleotide biosynthesis, IMP => GDP,GTP (M00050)
* De novo pyrimidine biosynthesis, glutamine (+ PRPP) => UMP (M00051)
* Pyrimidine ribonucleotide biosynthesis, UMP => UDP/UTP,CDP/CTP (M00052)
* Polyamine biosynthesis, arginine => agmatine => putrescine => spermidine (M00133)
* C1-unit interconversion, prokaryotes (M00140)
* Histidine degradation, histidine => N-formiminoglutamate => glutamate (M00045)
* Glycolysis, core module involving three-carbon compounds (M00002)
* PRPP biosynthesis, ribose-5P => PRPP (M00005)
* Glycolysis (Embden-Meyerhof pathway), glucose => pyruvate (M00001)
* NAD biosynthesis, aspartate => quinolinate => NAD (M00115)
* Pentose phosphate pathway, non-oxidative phase, fructose-6P => ribose-5P (M00007)
* Coenzyme A biosynthesis, pantothenate => CoA (M00120)
* C5 isoprenoid biosynthesis, non-mevalonate pathway (M00096)
* Glycine cleavage system (M00621)
* F-type ATPase, prokaryotes and chloroplasts (M00157)
* Phosphate acetyltransferase-acetate kinase pathway, acetyl-CoA => acetate (M00579)
* Fatty acid biosynthesis, initiation (M00082)
* Fatty acid biosynthesis, elongation (M00083)
* Phosphatidylethanolamine (PE) biosynthesis, PA => PS => PE (M00093)
* Glycogen biosynthesis, glucose-1P => glycogen/starch (M00854)
* UDP-L-FucNAc biosynthesis, UDP-GlcNAc => UDP-L-FucNAc (M00923)
* UDP-GlcNAc biosynthesis, prokaryotes, Fru-6P => UDP-GlcNAc (M00909)
* Thiamine salvage pathway, HMP/HET => TMP (M00899)
* UDP-MurNAc biosynthesis, Fru-6P => UDP-MurNAc (M00995)
* GDP-Man biosynthesis, Fru-6P => GDP-Man (M01000)
